One subsystem of Mus musculus (SchroederLabWSU/ecMMU1868-TPS), a genome-scale metabolic model of Mus musculus: 56 reactions and 23 genes.

1. Acetylornithine deacetylase, EC 3.5.1.14, 3.5.1.16
   N(2)-Acetyl-L-Ornithine + Water + 0.0454111 prot_A0A087WPV3 => Acetate + Ornithine  (cytoplasm)
   Genes: Acy1
   Rhea 15941, 15942; KEGG R00669; MetaNetX MNXR95377

2. Aspartoacylase (reversible)
   Acetate + L-Asparagine + 1.74734 prot_A0A494B9B0 => N-Acetyl-L-Asparagine + Water  (cytoplasm)
   Genes: Acy3
   MetaNetX MNXR103711

3. Aspartoacylase
   N-Acetyl-L-Asparagine + Water + 1.74734 prot_A0A494B9B0 => Acetate + L-Asparagine  (cytoplasm)
   Genes: Acy3
   MetaNetX MNXR103711

4. Glycine amidinotransferase (c) (reversible), EC 2.1.4.1
   Guanidinoacetic Acid + Ornithine + 0.0153324 prot_Q9D964 => L-Arginine + Glycine  (cytoplasm)
   Genes: Gatm
   MetaNetX MNXR100312

5. Arginase, EC 3.5.3.1
   L-Arginine + Water + 0.00854142 prot_Q61176 => Ornithine + Urea  (cytoplasm)
   Genes: Arg1
   Rhea 20569, 20570; KEGG R00551; MetaNetX MNXR95945

6. Ornithine Decarboxylase, EC 4.1.1.17
   Proton + Ornithine + 0.836771 prot_A0A1Y7VJC5 => Carbon Dioxide + Putrescine  (cytoplasm)
   Genes: Odc1
   Rhea 22964, 22965; KEGG R00670; MetaNetX MNXR102209

7. Spermidine synthase, EC 2.5.1.16
   S-Adenosylmethioninamine + 4.98041 prot_Q3UJL7 + Putrescine => 5-Methylthioadenosine + Proton + Spermidine  (cytoplasm)
   Genes: Srm
   Rhea 12721, 12722; KEGG R01920; MetaNetX MNXR95860

8. Deoxyhypusine Synthase, EC 2.5.1.46
   Nicotinamide Adenine Dinucleotide + 0.910841 prot_standard + Spermidine => Dehydrospermidine + Proton + Nicotinamide Adenine Dinucleotide - Reduced  (cytoplasm)
   Rhea 19905, 19906; KEGG R07477; MetaNetX MNXR103562

9. Deoxyhypusine Synthase (reversible), EC 2.5.1.46
   Dehydrospermidine + Proton + Nicotinamide Adenine Dinucleotide - Reduced + 0.910841 prot_standard => Nicotinamide Adenine Dinucleotide + Spermidine  (cytoplasm)
   Rhea 19905, 19906; KEGG R07477; MetaNetX MNXR103562

10. Spermidine acetyltransferase, EC 2.3.1.57
   Acetyl Coenzyme A + 0.910841 prot_standard + Spermidine => N(1)-Acetylspermidine + Coenzyme A + Proton  (cytoplasm)
   Rhea 28150, 28151; MetaNetX MNXR104491

11. Spermidine acetyltransferase (reversible), EC 2.3.1.57
   N(1)-Acetylspermidine + Coenzyme A + Proton + 0.910841 prot_standard => Acetyl Coenzyme A + Spermidine  (cytoplasm)
   Rhea 28150, 28151; MetaNetX MNXR104491

12. Spermidine acetyltransferase (N8), EC 2.3.1.57, 2.6.1.29
   Acetyl Coenzyme A + 0.910841 prot_standard + Spermidine => Coenzyme A + Proton + N(8)-Acetylspermidine  (cytoplasm)
   Rhea 28270, 28271; MetaNetX MNXR104492

13. Spermidine acetyltransferase (N8) (reversible), EC 2.3.1.57, 2.6.1.29
   Coenzyme A + Proton + N(8)-Acetylspermidine + 0.910841 prot_standard => Acetyl Coenzyme A + Spermidine  (cytoplasm)
   Rhea 28270, 28271; MetaNetX MNXR104492

14. Spermine synthase, EC 2.5.1.16, 2.5.1.22
   S-Adenosylmethioninamine + 23.1395 prot_A2AC81 + Spermidine => 5-Methylthioadenosine + Proton + Spermine  (cytoplasm)
   Genes: Sms
   Rhea 19973, 19974; KEGG R02869; MetaNetX MNXR96042

15. Spermine synthase, EC 2.5.1.16, 2.5.1.22
   S-Adenosylmethioninamine + 4.98041 prot_Q3UJL7 + Spermidine => 5-Methylthioadenosine + Proton + Spermine  (cytoplasm)
   Genes: Srm
   Rhea 19973, 19974; KEGG R02869; MetaNetX MNXR96042

16. Deoxyhypusine Synthase
   Dehydrospermidine + 0.910841 prot_standard => Trimethylenediaminium + 1-Pyrroline  (cytoplasm)
   MetaNetX MNXR103563

17. Deoxyhypusine Synthase (reversible)
   Trimethylenediaminium + 1-Pyrroline + 0.910841 prot_standard => Dehydrospermidine  (cytoplasm)
   MetaNetX MNXR103563

18. RE0691 (reversible), EC 2.6.1.82
   1-Pyrroline + Water + 0.910841 prot_standard => 4-Aminobutanal  (cytoplasm)
   Rhea 22588, 22589; KEGG R07408; MetaNetX MNXR103470

19. RE0691, EC 2.6.1.82
   4-Aminobutanal + 0.910841 prot_standard => 1-Pyrroline + Water  (cytoplasm)
   Rhea 22588, 22589; KEGG R07408; MetaNetX MNXR103470

20. Urea transport via diffusion
   0.00101164 prot_Q4FK77 [cytoplasm] + Urea [cytoplasm] => Urea [mitochondrion]
   Genes: Aqp9
   Rhea 32799, 32800; MetaNetX MNXR105156

21. Urea transport via diffusion (reversible)
   0.00101164 prot_Q4FK77 [cytoplasm] + Urea [mitochondrion] => Urea [cytoplasm]
   Genes: Aqp9
   Rhea 32799, 32800; MetaNetX MNXR105156

22. Arginase, EC 3.5.3.1
   L-Arginine + Water + 0.0095399 prot_Q8R1Q7 => Ornithine + Urea  (cytoplasm)
   Genes: Arg2
   Rhea 20569, 20570; KEGG R00551; MetaNetX MNXR95945

23. Glycine amidinotransferase (c), EC 2.1.4.1
   L-Arginine + Glycine + 0.0153324 prot_Q9D964 => Guanidinoacetic Acid + Ornithine  (cytoplasm)
   Genes: Gatm
   MetaNetX MNXR100312

24. Guanidinoacetate N-methyltransferase (c), EC 2.1.1.2
   S-Adenosyl-L-Methionine + Guanidinoacetic Acid + 1.92515 prot_O35969 => S-Adenosyl-L-Homocysteine + Creatine + Proton  (cytoplasm)
   Genes: Gamt
   MetaNetX MNXR99917

25. Guanidinoacetate N-methyltransferase (c) (reversible), EC 2.1.1.2
   S-Adenosyl-L-Homocysteine + Creatine + Proton + 29262.2 prot_O35969 => S-Adenosyl-L-Methionine + Guanidinoacetic Acid  (cytoplasm)
   Genes: Gamt
   MetaNetX MNXR99917

26. ATP Creatine kinase (c), EC 2.7.3.2
   Adenosine Triphosphate + Creatine + 0.727897 prot_Q04447 => Adenosine Diphosphate + Proton + Phosphocreatine  (cytoplasm)
   Genes: Ckb
   MetaNetX MNXR96757

27. Creatinine synthase
   Phosphocreatine + 0.910841 prot_standard => Creatinine + Orthophosphate  (cytoplasm)
   MetaNetX MNXR96916

28. ATP Creatine kinase (c), EC 2.7.3.2
   Adenosine Triphosphate + Creatine + 0.598296 prot_A0A0J9YKD4 => Adenosine Diphosphate + Proton + Phosphocreatine  (cytoplasm)
   Genes: Ckm
   MetaNetX MNXR96757

29. Creatine transport to/from mitochondria via diffusion
   Creatine [cytoplasm] => Creatine [mitochondrion]
   MetaNetX MNXR96886

30. ATP Creatine kinase, EC 2.7.3.2
   Adenosine Triphosphate [mitochondrion] + Creatine [mitochondrion] + 0.472819 prot_A2ARP5 [cytoplasm] => Adenosine Diphosphate [mitochondrion] + Proton [mitochondrion] + Phosphocreatine [mitochondrion]
   Genes: Ckmt1
   MetaNetX MNXR96757

31. Phosphocreatine transport to/from mitochondria via diffusion
   Phosphocreatine [mitochondrion] => Phosphocreatine [cytoplasm]
   MetaNetX MNXR102417

32. ATP Creatine kinase, EC 2.7.3.2
   Adenosine Triphosphate [mitochondrion] + Creatine [mitochondrion] + 0.809015 prot_Q6P8J7 [cytoplasm] => Adenosine Diphosphate [mitochondrion] + Proton [mitochondrion] + Phosphocreatine [mitochondrion]
   Genes: Ckmt2
   MetaNetX MNXR96757

33. Arginase (m), EC 3.5.3.1
   L-Arginine [mitochondrion] + Water [mitochondrion] + 0.0095399 prot_Q8R1Q7 [cytoplasm] => Ornithine [mitochondrion] + Urea [mitochondrion]
   Genes: Arg2
   Rhea 20569, 20570; KEGG R00551; MetaNetX MNXR95945

34. Ornithine carbamoyltransferase, irreversible, EC 2.1.3.3
   Carbamoyl Phosphate [mitochondrion] + Ornithine [mitochondrion] + 0.0590686 prot_P11725 [cytoplasm] => L-Citrulline [mitochondrion] + Proton [mitochondrion] + Orthophosphate [mitochondrion]
   Genes: Otc
   Rhea 19513, 19514; KEGG R01398; MetaNetX MNXR102137

35. L-Ornithine:2-oxo-acid aminotransferase, EC 2.6.1.13
   2-Oxoglutarate [mitochondrion] + Ornithine [mitochondrion] + 0.836799 prot_A0A1B0GS50 [cytoplasm] => L-Glutamate 5-Semialdehyde [mitochondrion] + L-Glutamate [mitochondrion]
   Genes: Oat
   Rhea 25160, 25161; KEGG R00667; MetaNetX MNXR102220

36. L-Ornithine:2-oxo-acid aminotransferase (reversible), EC 2.6.1.13
   L-Glutamate 5-Semialdehyde [mitochondrion] + L-Glutamate [mitochondrion] + 3.04724 prot_A0A1B0GS50 [cytoplasm] => 2-Oxoglutarate [mitochondrion] + Ornithine [mitochondrion]
   Genes: Oat
   Rhea 25160, 25161; KEGG R00667; MetaNetX MNXR102220

37. L-Glutamate 5-semialdehyde:NAD+ oxidoreductase Arginine and proline metabolism EC:1.5.1.12, EC 1.2.1.88
   L-Glutamate 5-Semialdehyde [mitochondrion] + Water [mitochondrion] + Nicotinamide Adenine Dinucleotide [mitochondrion] + 0.119546 prot_Q6P9Q7 [cytoplasm] => L-Glutamate [mitochondrion] + 2 Proton [mitochondrion] + Nicotinamide Adenine Dinucleotide - Reduced [mitochondrion]
   Genes: Aldh4a1
   Rhea 30235, 30236; KEGG R00245; MetaNetX MNXR103352

38. N acteylglutamate synthase  mitochondrial, EC 2.3.1.1
   Acetyl Coenzyme A [mitochondrion] + L-Glutamate [mitochondrion] + 72.5871 prot_Q8R4H7 [cytoplasm] => N-Acetyl-L-Glutamate [mitochondrion] + Coenzyme A [mitochondrion] + Proton [mitochondrion]
   Genes: Nags
   Rhea 24292, 24293; KEGG R00259; MetaNetX MNXR95259

39. Glutamate 5-kinase (m), EC 2.7.2.11
   Adenosine Triphosphate [mitochondrion] + L-Glutamate [mitochondrion] + 24.0043 prot_D3Z0B4 [cytoplasm] => Adenosine Diphosphate [mitochondrion] + L-Glutamate 5-Phosphate [mitochondrion]
   Genes: Aldh18a1
   Rhea 14877, 14878; KEGG R00239; MetaNetX MNXR100277

40. Glutamate-5-semialdehyde dehydrogenase, mitochondria, EC 1.2.1.41
   L-Glutamate 5-Phosphate [mitochondrion] + Proton [mitochondrion] + Nicotinamide Adenine Dinucleotide Phosphate - Reduced [mitochondrion] + 10.2743 prot_D3Z0B4 [cytoplasm] => L-Glutamate 5-Semialdehyde [mitochondrion] + Nicotinamide Adenine Dinucleotide Phosphate [mitochondrion] + Orthophosphate [mitochondrion]
   Genes: Aldh18a1
   Rhea 19541, 19542; KEGG R03313; MetaNetX MNXR99896

41. L-Glutamate 5-semialdehyde:NAD+ oxidoreductase Arginine and proline metabolism EC:1.5.1.12 (reversible), EC 1.2.1.88
   L-Glutamate [mitochondrion] + 2 Proton [mitochondrion] + Nicotinamide Adenine Dinucleotide - Reduced [mitochondrion] + 0.253318 prot_Q6P9Q7 [cytoplasm] => L-Glutamate 5-Semialdehyde [mitochondrion] + Water [mitochondrion] + Nicotinamide Adenine Dinucleotide [mitochondrion]
   Genes: Aldh4a1
   Rhea 30235, 30236; KEGG R00245; MetaNetX MNXR103352

42. Carbamoyl phosphate synthase (ammonia), EC 6.3.4.16
   2 Adenosine Triphosphate [mitochondrion] + Carbon Dioxide [mitochondrion] + Water [mitochondrion] + Ammonium [mitochondrion] + 7.98032 prot_Q8C196 [cytoplasm] => 2 Adenosine Diphosphate [mitochondrion] + Carbamoyl Phosphate [mitochondrion] + 3 Proton [mitochondrion] + Orthophosphate [mitochondrion]
   Genes: Cps1

43. L-glutamate 5-semialdehyde dehydratase (spontaneous)
   L-Glutamate 5-Semialdehyde => 1-Pyrroline-5-Carboxylate + Water + Proton  (cytoplasm)
   Rhea 28234, 28235; KEGG R03314; MetaNetX MNXR99897

44. RE0688
   Water [extracellular] + Oxygen [extracellular] + 15.7672 prot_A0A0N4SUP5 [cytoplasm] + Spermine [extracellular] => Spermine Monoaldehyde [extracellular] + Hydrogen Peroxide [extracellular] + Ammonium [extracellular]
   Genes: Aoc1
   MetaNetX MNXR103467

45. RE0827
   Spermine Monoaldehyde [extracellular] + Water [extracellular] + Oxygen [extracellular] + 5.66762 prot_A0A0N4SUP5 [cytoplasm] => Spermine Dialdehyde [extracellular] + Hydrogen Peroxide [extracellular] + Ammonium [extracellular]
   Genes: Aoc1
   MetaNetX MNXR103472

46. RE0689
   Water [extracellular] + Oxygen [extracellular] + 13.1827 prot_A0A0N4SUP5 [cytoplasm] + Spermidine [extracellular] => Spermidine Monoaldehyde 2 [extracellular] + Hydrogen Peroxide [extracellular] + Ammonium [extracellular]
   Genes: Aoc1
   MetaNetX MNXR103468

47. RE0690
   Spermidine Monoaldehyde 2 [extracellular] + Water [extracellular] + Oxygen [extracellular] + 2.88901 prot_A0A0N4SUP5 [cytoplasm] => Spermidine Dialdehyde [extracellular] + Hydrogen Peroxide [extracellular] + Ammonium [extracellular]
   Genes: Aoc1
   MetaNetX MNXR103469

48. RE0828
   Water [extracellular] + Oxygen [extracellular] + 13.1827 prot_A0A0N4SUP5 [cytoplasm] + Spermidine [extracellular] => Spermidine Monoaldehyde 1 [extracellular] + Hydrogen Peroxide [extracellular] + Ammonium [extracellular]
   Genes: Aoc1
   MetaNetX MNXR103473

49. RE3367
   Spermidine Monoaldehyde 1 [extracellular] + Water [extracellular] + Oxygen [extracellular] + 10.0945 prot_A0A0N4SUP5 [cytoplasm] => Spermidine Dialdehyde [extracellular] + Hydrogen Peroxide [extracellular] + Ammonium [extracellular]
   Genes: Aoc1
   MetaNetX MNXR103885

50. Sarcosine dehydrogenase (m)
   Flavin Adenine Dinucleotide Oxidized [mitochondrion] + 61.0281 prot_A2AH52 [cytoplasm] + Sarcosine [mitochondrion] + 5,6,7,8-Tetrahydrofolate [mitochondrion] => Flavin Adenine Dinucleotide Reduced [mitochondrion] + Glycine [mitochondrion] + 5,10-Methylenetetrahydrofolate [mitochondrion]
   Genes: Sardh
   MetaNetX MNXR104274

51. L-Glutamine:pyruvate aminotransferase Glutamate metabolism EC:2.6.1.15
   L-Glutamine + 0.910841 prot_standard + Pyruvate => 2-Oxoglutaramate + L-Alanine  (cytoplasm)
   Rhea 10400, 10401; KEGG R00576; MetaNetX MNXR105309

52. 2-Oxoglutaramate amidohydrolase Glutamate metabolism EC:3.5.1.3, EC 3.5.1.111
   2-Oxoglutaramate + Water + 0.00279921 prot_A0A338P6Z4 => 2-Oxoglutarate + Ammonium  (cytoplasm)
   Genes: Nit2
   Rhea 32963, 32964; KEGG R00269; MetaNetX MNXR105306

53. Alanine Transaminase, EC 2.6.1.42
   (S)-2-Aminobutanoate + 2-Oxoglutarate + 0.910841 prot_standard => 2-Oxobutanoate + L-Glutamate  (cytoplasm)
   KEGG R10991; MetaNetX MNXR103594

54. Alanine Transaminase (reversible), EC 2.6.1.42
   2-Oxobutanoate + L-Glutamate + 0.910841 prot_standard => (S)-2-Aminobutanoate + 2-Oxoglutarate  (cytoplasm)
   KEGG R10991; MetaNetX MNXR103594

55. L-Glutamine:pyruvate aminotransferase Glutamate metabolism EC:2.6.1.15
   L-Glutamine [mitochondrion] + 0.910841 prot_standard [cytoplasm] + Pyruvate [mitochondrion] => 2-Oxoglutaramate [mitochondrion] + L-Alanine [mitochondrion]
   Rhea 10400, 10401; KEGG R00576; MetaNetX MNXR105309

56. 2-Oxoglutaramate amidohydrolase Glutamate metabolism EC:3.5.1.3, EC 3.5.1.111
   2-Oxoglutaramate [mitochondrion] + Water [mitochondrion] + 0.00279921 prot_A0A338P6Z4 [cytoplasm] => 2-Oxoglutarate [mitochondrion] + Ammonium [mitochondrion]
   Genes: Nit2
   Rhea 32963, 32964; KEGG R00269; MetaNetX MNXR105306

Genes: Nags, Acy1, Arg1, Arg2, Ckmt1, Ckmt2, Ckb, Ckm, Cps1, Aldh18a1, Gamt, Gatm, Otc, Odc1, Oat, Aoc1, Acy3, Sardh, Srm, Sms, Aqp9, Aldh4a1, Nit2

Subsystem: Urea cycle